Alcanivorax-pacificus (paromita98/RECONSTRUCTION-OF-GENOME-SCALE-METABOLIC-MODEL): phospholipid remodeling (phosphatidylethanolamine, yeast)
Organism: Isoalcanivorax pacificus
75 reactions.

reaction | equation | compartment | EC | gene rule | PMID
rxn01982_c0: 2-Acyl-sn-glycero-3-phosphocholine acylhydrolase | H2O + 3-Lysolecithin -> H+ + Glycerophosphocholine + Carboxylic acid | cytosol | 3.1.1.5 | - | -
rxn01983_c0: 1-Acyl-sn-glycero-3-phosphocholine acylhydrolase | H2O + 2-Lysolecithin <-> H+ + Glycerophosphocholine + Carboxylic acid | cytosol | 3.1.1.5 | - | -
rxn02450_c0: L-2-Lysophosphatidylethanolamine aldehydohydrolase | H2O + L-1-Lysophosphatidylethanolamine <-> Glycerophosphoethanolamine + Carboxylic acid | cytosol | 3.1.1.5 | - | -
rxn05962_c0: phosphatidylcholine acylhydrolase | 2 H2O + Lecithin <-> 2 H+ + Glycerophosphocholine + 2 Carboxylic acid | cytosol | 3.1.1.5 | - | -
rxn05965_c0: Phosphatidylcholine 2-acylhydrolase | H2O + Lecithin <-> H+ + Carboxylic acid + 2-Lysolecithin | cytosol | 3.1.1.4 | - | -
rxn07256_c0: Plasmenylethanolamine 2-acylhydrolase | H2O + Plasmenylethanolamine <-> H+ + Carboxylic acid + 1-Alkenylglycerophosphoethanolamine | cytosol | 3.1.1.4 | - | -
rxn07264_c0: Plasmanylcholine 2-acylhydrolase | H2O + 1-Radyl-2-acyl-sn-glycero-3-phosphocholine <-> H+ + Carboxylic acid + 1-Alkyl-sn-glycero-3-phosphocholine | cytosol | 3.1.1.4 | - | -
rxn11977_c0: Plasmenylcholine 2-acylhydrolase | H2O + Plasmenylcholine <-> H+ + Carboxylic acid + 1-Alkenylglycerophosphocholine | cytosol | 3.1.1.4 | - | -
rxn03102_c0: 1-(1-Alkenyl)-sn-glycero-3-phosphocholine acylhydrolase | H2O + 1-Alkenylglycerophosphocholine -> H+ + Glycerophosphocholine + Alkenate | cytosol | 3.1.1.5 | - | -
rxn00758_c0: sn-Glycero-3-phosphocholine glycerophosphohydrolase | H2O + Glycerophosphocholine -> H+ + Choline + Glycerol-3-phosphate | cytosol | 3.1.4.46 | - | -
rxn08796_c0: Lysophospholipase L1 (2-acylglycerophosphotidate, n-C12:0) (periplasm) | H2O + 1-dodecanoyl-sn-glycerol 3-phosphate <-> H+ + Glycerol-3-phosphate + ddca | cytosol | 3.1.1.5 | - | -
rxn08797_c0: Lysophospholipase L1 (2-acylglycerophosphotidate, n-C14:0) (periplasm) | H2O + 1-tetradecanoyl-sn-glycerol 3-phosphate <-> H+ + Glycerol-3-phosphate + Myristic acid | cytosol | 3.1.1.5 | - | -
rxn06312_c0: Plasmenylcholine 2-acylhydrolase | H2O + Plasmenylcholine <-> H+ + 1-Alkenylglycerophosphocholine + Alkanate | cytosol | 3.1.1.4 | - | -
rxn06379_c0: Acyl-CoA:1-alkyl-sn-glycero-3-phosphocholine O-acyltransferase | Acyl-CoA + 1-Alkyl-sn-glycero-3-phosphocholine -> H+ + CoA + 1-Radyl-2-acyl-sn-glycero-3-phosphocholine | cytosol | 2.3.1.23 | - | -
rxn05968_c0: Acyl-CoA:1-acyl-sn-glycero-3-phosphocholine O-acyltransferase | 2-Lysolecithin + Acyl-CoA -> H+ + CoA + Lecithin | cytosol | 2.3.1.23 | - | -
rxn01073_c0: sn-Glycero-3-phosphoethanolamine glycerophosphohydrolase | H2O + Glycerophosphoethanolamine -> H+ + Glycerol-3-phosphate + Aminoethanol | cytosol | 3.1.4.46 | - | -
rxn08808_c0: Lysophospholipase L1 (2-acylglycerophosphoethanolamine, n-C18:0) (periplasm) | H2O + 2-Acyl-sn-glycero-3-phosphoethanolamine (n-C18:0) -> H+ + Glycerophosphoethanolamine + ocdca | cytosol | 3.1.1.5 | - | -
rxn08817_c0: Lysophospholipase L2 (2-acylglycerophosphotidate, n-C12:0) | H2O + 2-dodecanoyl-sn-glycerol 3-phosphate -> 2 H+ + Glycerol-3-phosphate + ddca | cytosol | 3.1.1.5 | - | -
rxn08818_c0: Lysophospholipase L2 (2-acylglycerophosphotidate, n-C14:0) | H2O + 2-tetradecanoyl-sn-glycerol 3-phosphate -> 2 H+ + Glycerol-3-phosphate + Myristic acid | cytosol | 3.1.1.5 | - | -
rxn08819_c0: Lysophospholipase L2 (2-acylglycerophosphotidate, n-C14:1) | H2O + 2-tetradec-7-enoyl-sn-glycerol 3-phosphate -> 2 H+ + Glycerol-3-phosphate + tetradecenoate | cytosol | 3.1.1.5 | - | -
rxn08820_c0: Lysophospholipase L2 (2-acylglycerophosphotidate, n-C16:0) | H2O + 2-hexadecanoyl-sn-glycerol 3-phosphate -> 2 H+ + Glycerol-3-phosphate + Palmitate | cytosol | 3.1.1.5 | - | -
rxn08821_c0: Lysophospholipase L2 (2-acylglycerophosphotidate, n-C16:1) | H2O + 2-hexadec-9-enoyl-sn-glycerol 3-phosphate -> 2 H+ + Glycerol-3-phosphate + hexadecenoate | cytosol | 3.1.1.5 | - | -
rxn08822_c0: Lysophospholipase L2 (2-acylglycerophosphotidate, n-C18:0) | H2O + 2-octadecanoyl-sn-glycerol 3-phosphate -> 2 H+ + Glycerol-3-phosphate + ocdca | cytosol | 3.1.1.5 | - | -
rxn08823_c0: Lysophospholipase L2 (2-acylglycerophosphotidate, n-C18:1) | H2O + 2-octadec-11-enoyl-sn-glycerol 3-phosphate -> 2 H+ + Glycerol-3-phosphate + octadecenoate | cytosol | 3.1.1.5 | - | -
rxn08838_c0: Lysophospholipase L2 (2-acylglycerophosphoethanolamine, n-C12:0) | H2O + 2-Acyl-sn-glycero-3-phosphoethanolamine dodecanoyl -> H+ + Glycerophosphoethanolamine + ddca | cytosol | 3.1.1.5 | - | -
rxn08839_c0: Lysophospholipase L2 (2-acylglycerophosphoethanolamine, n-C14:0) | H2O + 2-Acyl-sn-glycero-3-phosphoethanolamine tetradecanoyl -> H+ + Glycerophosphoethanolamine + Myristic acid | cytosol | 3.1.1.5 | - | -
rxn08840_c0: Lysophospholipase L2 (2-acylglycerophosphoethanolamine, n-C14:1) | H2O + 2-Acyl-sn-glycero-3-phosphoethanolamine tetradec-7-enoyl -> H+ + Glycerophosphoethanolamine + tetradecenoate | cytosol | 3.1.1.5 | - | -
rxn08841_c0: Lysophospholipase L2 (2-acylglycerophosphoethanolamine, n-C16:0) | H2O + 2-Acyl-sn-glycero-3-phosphoethanolamine (n-C16:0) -> H+ + Palmitate + Glycerophosphoethanolamine | cytosol | 3.1.1.5 | - | -
rxn08842_c0: Lysophospholipase L2 (2-acylglycerophosphoethanolamine, n-C16:1) | H2O + 2-Acyl-sn-glycero-3-phosphoethanolamine hexadec-9-enoyl -> H+ + Glycerophosphoethanolamine + hexadecenoate | cytosol | 3.1.1.5 | - | -
rxn08844_c0: Lysophospholipase L2 (2-acylglycerophosphoethanolamine, n-C18:1) | H2O + 2-Acyl-sn-glycero-3-phosphoethanolamine octadec-11-enoyl -> H+ + Glycerophosphoethanolamine + octadecenoate | cytosol | 3.1.1.5 | - | -
rxn08845_c0: Lysophospholipase L2 (2-acylglycerophosphoglycerol, n-C12:0) | H2O + 2-Acyl-sn-glycero-3-phosphoglycerol dodecanoyl -> H+ + ddca + Glycerophosphoglycerol | cytosol | 3.1.1.5 | - | -
rxn08846_c0: Lysophospholipase L2 (2-acylglycerophosphoglycerol, n-C14:0) | H2O + 2-Acyl-sn-glycero-3-phosphoglycerol tetradecanoyl -> H+ + Myristic acid + Glycerophosphoglycerol | cytosol | 3.1.1.5 | - | -
rxn08847_c0: Lysophospholipase L2 (2-acylglycerophosphoglycerol, n-C14:1) | H2O + 2-Acyl-sn-glycero-3-phosphoglycerol tetradec-7-enoyl -> H+ + Glycerophosphoglycerol + tetradecenoate | cytosol | 3.1.1.5 | - | -
rxn08848_c0: Lysophospholipase L2 (2-acylglycerophosphoglycerol, n-C16:0) | H2O + 2-Acyl-sn-glycero-3-phosphoglycerol hexadecanoyl -> H+ + Palmitate + Glycerophosphoglycerol | cytosol | 3.1.1.5 | - | -
rxn08849_c0: Lysophospholipase L2 (2-acylglycerophosphoglycerol, n-C16:1) | H2O + 2-Acyl-sn-glycero-3-phosphoglycerol hexadec-9-enoyl -> H+ + Glycerophosphoglycerol + hexadecenoate | cytosol | 3.1.1.5 | - | -
rxn08850_c0: Lysophospholipase L2 (2-acylglycerophosphoglycerol, n-C18:0) | H2O + 2-Acyl-sn-glycero-3-phosphoglycerol octadecanoyl -> H+ + ocdca + Glycerophosphoglycerol | cytosol | 3.1.1.5 | - | -
rxn08851_c0: Lysophospholipase L2 (2-acylglycerophosphoglycerol, n-C18:1) | H2O + 2-Acyl-sn-glycero-3-phosphoglycerol octadec-11-enoyl -> H+ + Glycerophosphoglycerol + octadecenoate | cytosol | 3.1.1.5 | - | -
rxn09144_c0: Phospholipase A2 (phosphatidate, n-C12:0) (periplasm) | H2O + 1,2-didodecanoyl-sn-glycerol 3-phosphate -> 2 H+ + ddca + 1-dodecanoyl-sn-glycerol 3-phosphate | cytosol | 3.1.1.4 | - | -
rxn09145_c0: Phospholipase A2 (phosphatidate, n-C14:0) (periplasm) | H2O + 1,2-ditetradecanoyl-sn-glycerol 3-phosphate -> 2 H+ + Myristic acid + 1-tetradecanoyl-sn-glycerol 3-phosphate | cytosol | 3.1.1.4 | - | -
rxn09146_c0: Phospholipase A2 (phosphatidate, n-C14:1) (periplasm) | H2O + 1,2-ditetradec-7-enoyl-sn-glycerol 3-phosphate -> H+ + 1-tetradec-7-enoyl-sn-glycerol 3-phosphate + tetradecenoate | cytosol | 3.1.1.4 | - | -
rxn08798_c0: Lysophospholipase L1 (2-acylglycerophosphotidate, n-C14:1) (periplasm) | H2O + 1-tetradec-7-enoyl-sn-glycerol 3-phosphate -> 2 H+ + Glycerol-3-phosphate + tetradecenoate | cytosol | 3.1.1.5 | - | -
rxn09147_c0: Phospholipase A2 (phosphatidate, n-C16:0) (periplasm) | H2O + 1,2-dihexadecanoyl-sn-glycerol 3-phosphate -> H+ + Palmitate + 1-hexadecanoyl-sn-glycerol 3-phosphate | cytosol | 3.1.1.4 | - | -
rxn08799_c0: Lysophospholipase L1 (2-acylglycerophosphotidate, n-C16:0) (periplasm) | H2O + 1-hexadecanoyl-sn-glycerol 3-phosphate -> 2 H+ + Glycerol-3-phosphate + Palmitate | cytosol | 3.1.1.5 | - | -
rxn09148_c0: Phospholipase A2 (phosphatidate, n-C16:1) (periplasm) | H2O + 1,2-dihexadec-9-enoyl-sn-glycerol 3-phosphate -> H+ + 1-hexadec-9-enoyl-sn-glycerol 3-phosphate + hexadecenoate | cytosol | 3.1.1.4 | - | -
rxn08800_c0: Lysophospholipase L1 (2-acylglycerophosphotidate, n-C16:1) (periplasm) | H2O + 1-hexadec-9-enoyl-sn-glycerol 3-phosphate -> 2 H+ + Glycerol-3-phosphate + hexadecenoate | cytosol | 3.1.1.5 | - | -
rxn09149_c0: Phospholipase A2 (phosphatidate, n-C18:0) (periplasm) | H2O + 1,2-dioctadecanoyl-sn-glycerol 3-phosphate -> 2 H+ + 1-octadecanoyl-sn-glycerol 3-phosphate + ocdca | cytosol | 3.1.1.4 | - | -
rxn08801_c0: Lysophospholipase L1 (2-acylglycerophosphotidate, n-C18:0) (periplasm) | H2O + 1-octadecanoyl-sn-glycerol 3-phosphate -> H+ + Glycerol-3-phosphate + ocdca | cytosol | 3.1.1.5 | - | -
rxn09150_c0: Phospholipase A2 (phosphatidate, n-C18:1) (periplasm) | H2O + 1,2-dioctadec-11-enoyl-sn-glycerol 3-phosphate -> H+ + 1-octadec-11-enoyl-sn-glycerol 3-phosphate + octadecenoate | cytosol | 3.1.1.4 | - | -
rxn08802_c0: Lysophospholipase L1 (2-acylglycerophosphotidate, n-C18:1) (periplasm) | H2O + 1-octadec-11-enoyl-sn-glycerol 3-phosphate -> 2 H+ + Glycerol-3-phosphate + octadecenoate | cytosol | 3.1.1.5 | - | -
rxn09151_c0: Phospholipase A2 (phosphatidylethanolamine, n-C12:0) (periplasm) | H2O + phosphatidylethanolamine didodecanoyl -> H+ + ddca + 1-Acyl-sn-glycero-3-phosphoethanolamine dodecanoyl | cytosol | 3.1.1.4 | - | -
rxn08803_c0: Lysophospholipase L1 (2-acylglycerophosphoethanolamine, n-C12:0) (periplasm) | H2O + 1-Acyl-sn-glycero-3-phosphoethanolamine dodecanoyl -> H+ + Glycerophosphoethanolamine + ddca | cytosol | 3.1.1.5 | - | -
rxn09152_c0: Phospholipase A2 (phosphatidylethanolamine, n-C14:0) (periplasm) | H2O + phosphatidylethanolamine ditetradecanoyl -> H+ + Myristic acid + 1-Acyl-sn-glycero-3-phosphoethanolamine tetradecanoyl | cytosol | 3.1.1.4 | - | -
rxn08804_c0: Lysophospholipase L1 (2-acylglycerophosphoethanolamine, n-C14:0) (periplasm) | H2O + 1-Acyl-sn-glycero-3-phosphoethanolamine tetradecanoyl -> H+ + Glycerophosphoethanolamine + Myristic acid | cytosol | 3.1.1.5 | - | -
rxn09153_c0: Phospholipase A2 (phosphatidylethanolamine, n-C14:1) (periplasm) | H2O + phosphatidylethanolamine ditetradec-7-enoyl -> H+ + tetradecenoate + 1-Acyl-sn-glycero-3-phosphoethanolamine tetradec-7-enoyl | cytosol | 3.1.1.4 | - | -
rxn08805_c0: Lysophospholipase L1 (2-acylglycerophosphoethanolamine, n-C14:1) (periplasm) | H2O + 1-Acyl-sn-glycero-3-phosphoethanolamine tetradec-7-enoyl -> H+ + Glycerophosphoethanolamine + tetradecenoate | cytosol | 3.1.1.5 | - | -
rxn09154_c0: Phospholipase A2 (phosphatidylethanolamine, n-C16:0) (periplasm) | H2O + phosphatidylethanolamine dihexadecanoyl -> H+ + Palmitate + 1-Acyl-sn-glycero-3-phosphoethanolamine hexadecanoyl | cytosol | 3.1.1.4 | - | -
rxn08806_c0: Lysophospholipase L1 (2-acylglycerophosphoethanolamine, n-C16:0) (periplasm) | H2O + 1-Acyl-sn-glycero-3-phosphoethanolamine hexadecanoyl -> H+ + Palmitate + Glycerophosphoethanolamine | cytosol | 3.1.1.5 | - | -
rxn09155_c0: Phospholipase A2 (phosphatidylethanolamine, n-C16:1) (periplasm) | H2O + phosphatidylethanolamine dihexadec-9enoyl -> H+ + hexadecenoate + 1-Acyl-sn-glycero-3-phosphoethanolamine hexadec-9-enoyl | cytosol | 3.1.1.4 | - | -
rxn08807_c0: Lysophospholipase L1 (2-acylglycerophosphoethanolamine, n-C16:1) (periplasm) | H2O + 1-Acyl-sn-glycero-3-phosphoethanolamine hexadec-9-enoyl -> H+ + Glycerophosphoethanolamine + hexadecenoate | cytosol | 3.1.1.5 | - | -
rxn09157_c0: Phospholipase A2 (phosphatidylethanolamine, n-C18:1) (periplasm) | H2O + phosphatidylethanolamine dioctadec-11-enoyl -> H+ + octadecenoate + L-2-Lysophosphatidylethanolamine | cytosol | 3.1.1.4 | - | -
rxn08809_c0: Lysophospholipase L1 (2-acylglycerophosphoethanolamine, n-C18:1) (periplasm) | H2O + L-2-Lysophosphatidylethanolamine -> H+ + Glycerophosphoethanolamine + octadecenoate | cytosol | 3.1.1.5 | - | -
rxn09158_c0: Phospholipase A2 (phosphatidylglycerol, n-C12:0) (periplasm) | H2O + Phosphatidylglycerol didodecanoyl -> H+ + ddca + 1-Acyl-sn-glycero-3-phosphoglycerol dodecanoyl | cytosol | 3.1.1.4 | - | -
rxn08810_c0: Lysophospholipase L1 (2-acylglycerophosphoglycerol, n-C12:0) (periplasm) | H2O + 1-Acyl-sn-glycero-3-phosphoglycerol dodecanoyl -> H+ + ddca + Glycerophosphoglycerol | cytosol | 3.1.1.5 | - | -
rxn09159_c0: Phospholipase A2 (phosphatidylglycerol, n-C14:0) (periplasm) | H2O + Phosphatidylglycerol ditetradecanoyl -> H+ + Myristic acid + 1-Acyl-sn-glycero-3-phosphoglycerol tetradecanoyl | cytosol | 3.1.1.4 | - | -
rxn08811_c0: Lysophospholipase L1 (2-acylglycerophosphoglycerol, n-C14:0) (periplasm) | H2O + 1-Acyl-sn-glycero-3-phosphoglycerol tetradecanoyl -> H+ + Myristic acid + Glycerophosphoglycerol | cytosol | 3.1.1.5 | - | -
rxn09160_c0: Phospholipase A2 (phosphatidylglycerol, n-C14:1) (periplasm) | H2O + Phosphatidylglycerol ditetradec-7-enoyl -> H+ + tetradecenoate + 1-Acyl-sn-glycero-3-phosphoglycerol tetradec-7-enoyl | cytosol | 3.1.1.4 | - | -
rxn08812_c0: Lysophospholipase L1 (2-acylglycerophosphoglycerol, n-C14:1) (periplasm) | H2O + 1-Acyl-sn-glycero-3-phosphoglycerol tetradec-7-enoyl -> H+ + Glycerophosphoglycerol + tetradecenoate | cytosol | 3.1.1.5 | - | -
rxn09161_c0: Phospholipase A2 (phosphatidylglycerol, n-C16:0) (periplasm) | H2O + Phosphatidylglycerol dihexadecanoyl -> H+ + Palmitate + 1-Acyl-sn-glycero-3-phosphoglycerol hexadecanoyl | cytosol | 3.1.1.4 | - | -
rxn08813_c0: Lysophospholipase L1 (2-acylglycerophosphoglycerol, n-C16:0) (periplasm) | H2O + 1-Acyl-sn-glycero-3-phosphoglycerol hexadecanoyl -> H+ + Palmitate + Glycerophosphoglycerol | cytosol | 3.1.1.5 | - | -
rxn09162_c0: Phospholipase A2 (phosphatidylglycerol, n-C16:1) (periplasm) | H2O + Phosphatidylglycerol dihexadec-9-enoyl -> H+ + hexadecenoate + 1-Acyl-sn-glycero-3-phosphoglycerol hexadec-9-enoyl | cytosol | 3.1.1.4 | - | -
rxn08814_c0: Lysophospholipase L1 (2-acylglycerophosphoglycerol, n-C16:1) (periplasm) | H2O + 1-Acyl-sn-glycero-3-phosphoglycerol hexadec-9-enoyl -> H+ + Glycerophosphoglycerol + hexadecenoate | cytosol | 3.1.1.5 | - | -
rxn09163_c0: Phospholipase A2 (phosphatidylglycerol, n-C18:0) (periplasm) | H2O + Phosphatidylglycerol dioctadecanoyl -> H+ + ocdca + 1-Acyl-sn-glycero-3-phosphoglycerol octadecanoyl | cytosol | 3.1.1.4 | - | -
rxn08815_c0: Lysophospholipase L1 (2-acylglycerophosphoglycerol, n-C18:0) (periplasm) | H2O + 1-Acyl-sn-glycero-3-phosphoglycerol octadecanoyl -> H+ + ocdca + Glycerophosphoglycerol | cytosol | 3.1.1.5 | - | -
rxn09164_c0: Phospholipase A2 (phosphatidylglycerol, n-C18:1) (periplasm) | H2O + Phosphatidylglycerol dioctadec-11-enoyl -> H+ + octadecenoate + 1-Acyl-sn-glycero-3-phosphoglycerol octadec-11-enoyl | cytosol | 3.1.1.4 | - | -
rxn08816_c0: Lysophospholipase L1 (2-acylglycerophosphoglycerol, n-C18:1) (periplasm) | H2O + 1-Acyl-sn-glycero-3-phosphoglycerol octadec-11-enoyl -> H+ + Glycerophosphoglycerol + octadecenoate | cytosol | 3.1.1.5 | - | -